Cardiolipin Biosynthesis CL(a-13:0/a-17:0/a-17:0/a-13:0) (SMP0044344, PW045248)

Organism: Homo sapiens
Category: Disease

Steps
1. NADH + Dihydroxyacetone phosphate + Hydrogen Ion => NAD + Glycerol 3-phosphate; catalyst: Glycerol-3-phosphate dehydrogenase [NAD(+)], cytoplasmic (GPD1)
2. Anteisotridecanoyl-CoA + Glycerol 3-phosphate => Coenzyme A + LPA(a-13:0/0:0); catalyst: Glycerol-3-phosphate acyltransferase 1, mitochondrial (GPAM)
3. Anteisoheptadecanoyl-CoA + LPA(a-13:0/0:0) => Coenzyme A + PA(a-13:0/a-17:0); catalyst: 1-acyl-sn-glycerol-3-phosphate acyltransferase epsilon (AGPAT5)
4. Cytidine triphosphate + PA(a-13:0/a-17:0) => CDP-DG(a-13:0/a-17:0) + Pyrophosphate; catalyst: Phosphatidate cytidylyltransferase 2 (CDS2); EC 2.7.7.41
5. CDP-DG(a-13:0/a-17:0) + Glycerol 3-phosphate => Cytidine monophosphate + PGP(a-13:0/a-17:0); catalyst: CDP-diacylglycerol--glycerol-3-phosphate 3-phosphatidyltransferase, mitochondrial (PGS1); EC 2.7.8.5
6. Water + PGP(a-13:0/a-17:0) => PG(a-13:0/a-17:0) + Phosphate; catalyst: Phosphatidylglycerophosphatase and protein-tyrosine phosphatase 1 (PTPMT1)
7. PG(a-13:0/a-17:0) + CDP-DG(a-17:0/a-13:0) => Cytidine monophosphate + CL(a-13:0/a-17:0/a-17:0/a-13:0); catalyst: Cardiolipin synthase (CRLS1)

Linked pathways
Glycolysis via Dihydroxyacetone phosphate

Proteins
Phosphatidate cytidylyltransferase 2 (CDS2, O95674); Cardiolipin synthase (CRLS1, Q9UJA2); CDP-diacylglycerol--glycerol-3-phosphate 3-phosphatidyltransferase, mitochondrial (PGS1, Q32NB8); Glycerol-3-phosphate acyltransferase 1, mitochondrial (GPAM, Q9HCL2); Glycerol-3-phosphate dehydrogenase [NAD(+)], cytoplasmic (GPD1, P21695); Phosphatidylglycerophosphatase and protein-tyrosine phosphatase 1 (PTPMT1, Q8WUK0); 1-acyl-sn-glycerol-3-phosphate acyltransferase epsilon (AGPAT5, Q9NUQ2)

Metabolites
Anteisoheptadecanoyl-CoA; Anteisotridecanoyl-CoA; CDP-DG(a-13:0/a-17:0); CDP-DG(a-17:0/a-13:0); CL(a-13:0/a-17:0/a-17:0/a-13:0); Coenzyme A; Cytidine monophosphate; Cytidine triphosphate; Dihydroxyacetone phosphate; Glycerol 3-phosphate; Hydrogen Ion; LPA(a-13:0/0:0); NAD; NADH; PA(a-13:0/a-17:0); PG(a-13:0/a-17:0); PGP(a-13:0/a-17:0); Phosphate; Pyrophosphate; Water

Description
Cardiolipin (CL) is an important component of the inner mitochondrial membrane where it constitutes about 20% of the total lipid composition. It is essential for the optimal function of numerous enzymes that are involved in mitochondrial energy metabolism. (Wikipedia) Cardiolipin biosynthesis occurs mainly in the mitochondria, but there also exists an alternative synthesis route for CDP-diacylglycerol that takes place in the endoplasmic reticulum. This second route may supplement this pathway. All membrane-localized enzymes are coloured dark green in the image. First, dihydroxyacetone phosphate (or glycerone phosphate) from glycolysis is used by the cytosolic enzyme glycerol-3-phosphate dehydrogenase [NAD(+)] to synthesize sn-glycerol 3-phosphate. Second, the mitochondrial outer membrane enzyme glycerol-3-phosphate acyltransferase esterifies an acyl-group to the sn-1 position of sn-glycerol 3-phosphate to form 1-acyl-sn-glycerol 3-phosphate (lysophosphatidic acid or LPA). Third, the enzyme 1-acyl-sn-glycerol-3-phosphate acyltransferase converts LPA into phosphatidic acid (PA or 1,2-diacyl-sn-glycerol 3-phosphate) by esterifying an acyl-group to the sn-2 position of the glycerol backbone. PA is then transferred to the inner mitochondrial membrane to continue cardiolipin synthesis. Fourth, magnesium-dependent phosphatidate cytidylyltransferase catalyzes the conversion of PA into CDP-diacylglycerol. Fifth, CDP-diacylglycerol--glycerol-3-phosphate 3-phosphatidyltransferase synthesizes phosphatidylglycerophosphate (PGP). Sixth, phosphatidylglycerophosphatase and protein-tyrosine phosphatase dephosphorylates PGP to form phosphatidylglycerol (PG). Last, cardiolipin synthase catalyzes the synthesis of cardiolipin by transferring a phosphatidyl group from a second CDP-diacylglycerol to PG. It requires a divalent metal cation cofactor. Newly synthesized cardiolipins undergo remodeling, a process carried out by the enzyme tafazzin. A mutated tafazzin gene disrupts this post-synthetic remodeling and causes Barth syndrome (BTHS), an X-linked human disease (PMID: 16973164). BTHS patients seem to lack acyl specificity and consequently, many potential cardiolipin species can exist (PMID: 16226238).

References
PMID 16678169, PMID 21173190, PMID 22409430, PMID 18238778, PMID 16460752, PMID 24549054, PMID 7772607, PMID 14702039, PMID 17974005